Pathway: Fatty acid degradation - Salmonella enterica subsp. enterica serovar Tennessee
KEGG pathway senc00071
Organism: Salmonella enterica subsp. enterica serovar Tennessee (Prokaryotes > Bacteria > Enterobacteria > Salmonella)
Projected from a reference pathway through KEGG orthologs, so not all of it need apply to this organism.
Class: Metabolism > Lipid metabolism

beta-Oxidation (module M00087, complete in this genome)
1. Palmitoyl-CoA => trans-Hexadec-2-enoyl-CoA. Palmitoyl-CoA + FAD <=> trans-Hexadec-2-enoyl-CoA + FADH2 (R01279, EC 1.3.99.-). Catalysed by acyl-CoA dehydrogenase: fadE (SEET0819_08560).
2. trans-Hexadec-2-enoyl-CoA <=> (S)-3-Hydroxyhexadecanoyl-CoA. (S)-3-Hydroxyhexadecanoyl-CoA <=> trans-Hexadec-2-enoyl-CoA + H2O (R04738, EC 4.2.1.17). Catalysed by 3-hydroxyacyl-CoA dehydrogenase / enoyl-CoA hydratase / 3-hydroxybutyryl-CoA epimerase: fadJ (SEET0819_19040); 3-hydroxyacyl-CoA dehydrogenase / enoyl-CoA hydratase / 3-hydroxybutyryl-CoA epimerase / enoyl-CoA isomerase: fadB (SEET0819_03750).
3. (S)-3-Hydroxyhexadecanoyl-CoA <=> 3-Oxopalmitoyl-CoA. (S)-3-Hydroxyhexadecanoyl-CoA + NAD+ <=> 3-Oxopalmitoyl-CoA + NADH + H+ (R04737, EC 1.1.1.35). Catalysed by 3-hydroxyacyl-CoA dehydrogenase / enoyl-CoA hydratase / 3-hydroxybutyryl-CoA epimerase: fadJ; 3-hydroxyacyl-CoA dehydrogenase / enoyl-CoA hydratase / 3-hydroxybutyryl-CoA epimerase / enoyl-CoA isomerase: fadB.
4. 3-Oxopalmitoyl-CoA <=> Tetradecanoyl-CoA + Acetyl-CoA. Tetradecanoyl-CoA + Acetyl-CoA <=> CoA + 3-Oxopalmitoyl-CoA (R03991, EC 2.3.1.16). Catalysed by acetyl-CoA acyltransferase: fadA (SEET0819_03745), fadI (SEET0819_19045).
5. Tetradecanoyl-CoA => trans-Tetradec-2-enoyl-CoA. Tetradecanoyl-CoA + FAD <=> trans-Tetradec-2-enoyl-CoA + FADH2 (R03990, EC 1.3.99.-). Catalysed by acyl-CoA dehydrogenase: fadE.
6. trans-Tetradec-2-enoyl-CoA <=> (S)-3-Hydroxytetradecanoyl-CoA. (S)-3-Hydroxytetradecanoyl-CoA <=> trans-Tetradec-2-enoyl-CoA + H2O (R04740, EC 4.2.1.17). Catalysed by 3-hydroxyacyl-CoA dehydrogenase / enoyl-CoA hydratase / 3-hydroxybutyryl-CoA epimerase: fadJ; 3-hydroxyacyl-CoA dehydrogenase / enoyl-CoA hydratase / 3-hydroxybutyryl-CoA epimerase / enoyl-CoA isomerase: fadB.
7. (S)-3-Hydroxytetradecanoyl-CoA <=> 3-Oxotetradecanoyl-CoA. (S)-3-Hydroxytetradecanoyl-CoA + NAD+ <=> 3-Oxotetradecanoyl-CoA + NADH (R04739, EC 1.1.1.35). Catalysed by 3-hydroxyacyl-CoA dehydrogenase / enoyl-CoA hydratase / 3-hydroxybutyryl-CoA epimerase: fadJ; 3-hydroxyacyl-CoA dehydrogenase / enoyl-CoA hydratase / 3-hydroxybutyryl-CoA epimerase / enoyl-CoA isomerase: fadB.
8. 3-Oxotetradecanoyl-CoA <=> Lauroyl-CoA + Acetyl-CoA. Lauroyl-CoA + Acetyl-CoA <=> CoA + 3-Oxotetradecanoyl-CoA (R03858, EC 2.3.1.16). Catalysed by acetyl-CoA acyltransferase: fadA, fadI.
9. Lauroyl-CoA => 2-trans-Dodecenoyl-CoA. Lauroyl-CoA + FAD <=> 2-trans-Dodecenoyl-CoA + FADH2 (R03857, EC 1.3.99.-). Catalysed by acyl-CoA dehydrogenase: fadE.
10. 2-trans-Dodecenoyl-CoA <=> (S)-3-Hydroxydodecanoyl-CoA. (S)-3-Hydroxydodecanoyl-CoA <=> 2-trans-Dodecenoyl-CoA + H2O (R04170, EC 4.2.1.17). Catalysed by 3-hydroxyacyl-CoA dehydrogenase / enoyl-CoA hydratase / 3-hydroxybutyryl-CoA epimerase: fadJ; 3-hydroxyacyl-CoA dehydrogenase / enoyl-CoA hydratase / 3-hydroxybutyryl-CoA epimerase / enoyl-CoA isomerase: fadB.
11. (S)-3-Hydroxydodecanoyl-CoA <=> 3-Oxododecanoyl-CoA. (S)-3-Hydroxydodecanoyl-CoA + NAD+ <=> 3-Oxododecanoyl-CoA + NADH + H+ (R04741, EC 1.1.1.35). Catalysed by 3-hydroxyacyl-CoA dehydrogenase / enoyl-CoA hydratase / 3-hydroxybutyryl-CoA epimerase: fadJ; 3-hydroxyacyl-CoA dehydrogenase / enoyl-CoA hydratase / 3-hydroxybutyryl-CoA epimerase / enoyl-CoA isomerase: fadB.
12. 3-Oxododecanoyl-CoA <=> Decanoyl-CoA + Acetyl-CoA. Decanoyl-CoA + Acetyl-CoA <=> CoA + 3-Oxododecanoyl-CoA (R04742, EC 2.3.1.16). Catalysed by acetyl-CoA acyltransferase: fadA, fadI.
13. Decanoyl-CoA => trans-Dec-2-enoyl-CoA. Decanoyl-CoA + FAD <=> trans-Dec-2-enoyl-CoA + FADH2 (R04754, EC 1.3.99.-). Catalysed by acyl-CoA dehydrogenase: fadE.
14. trans-Dec-2-enoyl-CoA <=> (S)-Hydroxydecanoyl-CoA. (S)-Hydroxydecanoyl-CoA <=> trans-Dec-2-enoyl-CoA + H2O (R04744, EC 4.2.1.17). Catalysed by 3-hydroxyacyl-CoA dehydrogenase / enoyl-CoA hydratase / 3-hydroxybutyryl-CoA epimerase: fadJ; 3-hydroxyacyl-CoA dehydrogenase / enoyl-CoA hydratase / 3-hydroxybutyryl-CoA epimerase / enoyl-CoA isomerase: fadB.
15. (S)-Hydroxydecanoyl-CoA <=> 3-Oxodecanoyl-CoA. Reaction R04743. No gene is listed for this step.
16. 3-Oxodecanoyl-CoA <=> Octanoyl-CoA + Acetyl-CoA. Octanoyl-CoA + Acetyl-CoA <=> CoA + 3-Oxodecanoyl-CoA (R03778, EC 2.3.1.16). Catalysed by acetyl-CoA acyltransferase: fadA, fadI.
17. Octanoyl-CoA => trans-Oct-2-enoyl-CoA. Octanoyl-CoA + FAD <=> trans-Oct-2-enoyl-CoA + FADH2 (R03777, EC 1.3.99.-). Catalysed by acyl-CoA dehydrogenase: fadE.
18. trans-Oct-2-enoyl-CoA <=> (S)-3-Hydroxyoctanoyl-CoA. (S)-3-Hydroxyoctanoyl-CoA <=> trans-Oct-2-enoyl-CoA + H2O (R04746, EC 4.2.1.17). Catalysed by 3-hydroxyacyl-CoA dehydrogenase / enoyl-CoA hydratase / 3-hydroxybutyryl-CoA epimerase: fadJ; 3-hydroxyacyl-CoA dehydrogenase / enoyl-CoA hydratase / 3-hydroxybutyryl-CoA epimerase / enoyl-CoA isomerase: fadB.
19. (S)-3-Hydroxyoctanoyl-CoA <=> 3-Oxooctanoyl-CoA. (S)-3-Hydroxyoctanoyl-CoA + NAD+ <=> 3-Oxooctanoyl-CoA + NADH + H+ (R04745, EC 1.1.1.35). Catalysed by 3-hydroxyacyl-CoA dehydrogenase / enoyl-CoA hydratase / 3-hydroxybutyryl-CoA epimerase: fadJ; 3-hydroxyacyl-CoA dehydrogenase / enoyl-CoA hydratase / 3-hydroxybutyryl-CoA epimerase / enoyl-CoA isomerase: fadB.
20. 3-Oxooctanoyl-CoA <=> Hexanoyl-CoA + Acetyl-CoA. Hexanoyl-CoA + Acetyl-CoA <=> CoA + 3-Oxooctanoyl-CoA (R04747, EC 2.3.1.16). Catalysed by acetyl-CoA acyltransferase: fadA, fadI.
21. Hexanoyl-CoA => trans-Hex-2-enoyl-CoA. Hexanoyl-CoA + FAD <=> trans-Hex-2-enoyl-CoA + FADH2 (R04751, EC 1.3.99.-). Catalysed by acyl-CoA dehydrogenase: fadE.
22. trans-Hex-2-enoyl-CoA <=> (S)-Hydroxyhexanoyl-CoA. (S)-Hydroxyhexanoyl-CoA <=> trans-Hex-2-enoyl-CoA + H2O (R04749, EC 4.2.1.17). Catalysed by 3-hydroxyacyl-CoA dehydrogenase / enoyl-CoA hydratase / 3-hydroxybutyryl-CoA epimerase: fadJ; 3-hydroxyacyl-CoA dehydrogenase / enoyl-CoA hydratase / 3-hydroxybutyryl-CoA epimerase / enoyl-CoA isomerase: fadB.
23. (S)-Hydroxyhexanoyl-CoA <=> 3-Oxohexanoyl-CoA. (S)-Hydroxyhexanoyl-CoA + NAD+ <=> 3-Oxohexanoyl-CoA + NADH + H+ (R04748, EC 1.1.1.35). Catalysed by 3-hydroxyacyl-CoA dehydrogenase / enoyl-CoA hydratase / 3-hydroxybutyryl-CoA epimerase: fadJ; 3-hydroxyacyl-CoA dehydrogenase / enoyl-CoA hydratase / 3-hydroxybutyryl-CoA epimerase / enoyl-CoA isomerase: fadB.
24. 3-Oxohexanoyl-CoA <=> Butanoyl-CoA + Acetyl-CoA. Acetyl-CoA + Butanoyl-CoA <=> CoA + 3-Oxohexanoyl-CoA (R01177, EC 2.3.1.16, 2.3.1.9). Catalysed by acetyl-CoA C-acetyltransferase: SEET0819_21965; acetyl-CoA acyltransferase: fadA, fadI.
25. Butanoyl-CoA => Crotonoyl-CoA. Butanoyl-CoA + FAD <=> FADH2 + Crotonoyl-CoA (R01175, EC 1.3.99.-). Catalysed by acyl-CoA dehydrogenase: fadE.
26. Crotonoyl-CoA <=> (S)-3-Hydroxybutanoyl-CoA. (S)-3-Hydroxybutanoyl-CoA <=> Crotonoyl-CoA + H2O (R03026, EC 4.2.1.17). Catalysed by 3-hydroxyacyl-CoA dehydrogenase / enoyl-CoA hydratase / 3-hydroxybutyryl-CoA epimerase: fadJ; 3-hydroxyacyl-CoA dehydrogenase / enoyl-CoA hydratase / 3-hydroxybutyryl-CoA epimerase / enoyl-CoA isomerase: fadB.
27. (S)-3-Hydroxybutanoyl-CoA <=> Acetoacetyl-CoA. (S)-3-Hydroxybutanoyl-CoA + NAD+ <=> Acetoacetyl-CoA + NADH + H+ (R01975, EC 1.1.1.35). Catalysed by 3-hydroxyacyl-CoA dehydrogenase / enoyl-CoA hydratase / 3-hydroxybutyryl-CoA epimerase: fadJ; 3-hydroxyacyl-CoA dehydrogenase / enoyl-CoA hydratase / 3-hydroxybutyryl-CoA epimerase / enoyl-CoA isomerase: fadB.
28. Acetoacetyl-CoA <=> Acetyl-CoA. 2 Acetyl-CoA <=> CoA + Acetoacetyl-CoA (R00238, EC 2.3.1.16, 2.3.1.9). Catalysed by acetyl-CoA C-acetyltransferase: SEET0819_21965; acetyl-CoA acyltransferase: fadA, fadI.

Further reactions
* Hexadecanoic acid <=> Palmitoyl-CoA. ATP + Hexadecanoic acid + CoA <=> AMP + Palmitoyl-CoA + Diphosphate (R01280, EC 6.2.1.3). Catalysed by long-chain-fatty-acid---CoA ligase: SEET0819_15840, SEET0819_17205.
* (S)-3-Hydroxybutanoyl-CoA <=> (R)-3-Hydroxybutanoyl-CoA (R03276, EC 5.1.2.3). Catalysed by 3-hydroxyacyl-CoA dehydrogenase / enoyl-CoA hydratase / 3-hydroxybutyryl-CoA epimerase: fadJ; 3-hydroxyacyl-CoA dehydrogenase / enoyl-CoA hydratase / 3-hydroxybutyryl-CoA epimerase / enoyl-CoA isomerase: fadB.
* Acyl-carrier protein + Long-chain fatty acid <=> Long-chain acyl-[acyl-carrier protein]. ATP + Long-chain fatty acid + Acyl-carrier protein <=> AMP + Diphosphate + Long-chain acyl-[acyl-carrier protein] (R01406, EC 6.2.1.20). Catalysed by acyl-[acyl-carrier-protein]-phospholipid O-acyltransferase / long-chain-fatty-acid--[acyl-carrier-protein] ligase: SEET0819_21920.
* cis,cis-3,6-Dodecadienoyl-CoA <=> trans,cis-Lauro-2,6-dienoyl-CoA (R04756, EC 5.3.3.8). Catalysed by 3-hydroxyacyl-CoA dehydrogenase / enoyl-CoA hydratase / 3-hydroxybutyryl-CoA epimerase / enoyl-CoA isomerase: fadB.
* Primary alcohol <=> Aldehyde. Primary alcohol + NAD+ <=> Aldehyde + NADH + H+ (R00623, EC 1.1.1.1). Catalysed by alcohol dehydrogenase: SEET0819_04060; S-(hydroxymethyl)glutathione dehydrogenase / alcohol dehydrogenase: SEET0819_14830; acetaldehyde dehydrogenase / alcohol dehydrogenase: SEET0819_11060, SEET0819_15485; alcohol dehydrogenase, propanol-preferring: adhP (SEET0819_14525).

Modules complete in this genome
* beta-Oxidation, acyl-CoA synthesis (M00086)
* beta-Oxidation (M00087)
